output (mishakula-group/BioEMMA_article): glycine betaine degradation III
Organism: an organism or community that the file does not name
4 reactions and 2 genes.

reaction | equation | compartment | EC | gene rule | PMID
2-iminopropanoate deaminase | H2O + 2-iminiopropanoate => Pyruvate + NH3 | cytosol | 3.5.99.10 | - | -
L-serine ammonia-lyase | L-Serine => Pyruvate + NH3 | cytosol | 4.3.1.19 | BJKHBEAE_01923 | -
5,10-Methylenetetrahydrofolate:glycine hydroxymethyltransferase | H2O + Glycine + 5-10-Methylenetetrahydrofolate <=> L-Serine + Tetrahydrofolate | cytosol | 2.1.2.1 | BJKHBEAE_01153 | -
5,10-methylenetetrahydromethanopterin:glycine hydroxymethyltransferase | L-Serine + H4MPT => H2O + Glycine + 5,10-Methylenetetrahydromethanopterin | cytosol | 2.1.2.1 | BJKHBEAE_01153 | -